Cardiolipin Biosynthesis CL(a-13:0/18:0/21:0/23:0) (SMP0319987)

Organism: Mus musculus
Category: Metabolite Pathway / Metabolic

Description:
Cardiolipin (CL) is an important component of the inner mitochondrial membrane where it constitutes about 20% of the total lipid composition. It is essential for the optimal function of numerous enzymes that are involved in mitochondrial energy metabolism (Wikipedia). Cardiolipin biosynthesis occurs mainly in the mitochondria, but there also exists an alternative synthesis route for CDP-diacylglycerol that takes place in the endoplasmic reticulum. This second route may supplement this pathway. All membrane-localized enzymes are coloured dark green in the image. First, dihydroxyacetone phosphate (or glycerone phosphate) from glycolysis is used by the cytosolic enzyme glycerol-3-phosphate dehydrogenase [NAD(+)] to synthesize sn-glycerol 3-phosphate. Second, the mitochondrial outer membrane enzyme glycerol-3-phosphate acyltransferase esterifies an acyl-group to the sn-1 position of sn-glycerol 3-phosphate to form 1-acyl-sn-glycerol 3-phosphate (lysophosphatidic acid or LPA). Third, the enzyme 1-acyl-sn-glycerol-3-phosphate acyltransferase converts LPA into phosphatidic acid (PA or 1,2-diacyl-sn-glycerol 3-phosphate) by esterifying an acyl-group to the sn-2 position of the glycerol backbone. PA is then transferred to the inner mitochondrial membrane to continue cardiolipin synthesis. Fourth, magnesium-dependent phosphatidate cytidylyltransferase catalyzes the conversion of PA into CDP-diacylglycerol. Fifth, CDP-diacylglycerol--glycerol-3-phosphate 3-phosphatidyltransferase synthesizes phosphatidylglycerophosphate (PGP). Sixth, phosphatidylglycerophosphatase and protein-tyrosine phosphatase dephosphorylates PGP to form phosphatidylglycerol (PG). Last, cardiolipin synthase catalyzes the synthesis of cardiolipin by transferring a phosphatidyl group from a second CDP-diacylglycerol to PG. It requires a divalent metal cation cofactor.

References:
PMID 3027100, PMID 3755721, PMID 3015943, PMID 1721057, PMID 16682971, PMID 16141072